Model Exported from COBRA Toolbox (hongzhonglu/yeast_GEM_multi_omics_analysis): Transport [c, n]
Organism: Saccharomyces cerevisiae S288C
49 reactions.

1. 1D-myo-inositol 1,3,4,5,6-pentakisphosphate diffusion
   myo-inositol 1,3,4,5,6-pentakisphosphate (s_1156) <-> myo-inositol 1,3,4,5,6-pentakisphosphate (s_1157)  (cytoplasm)

2. 2-oxoglutarate transport
   2-oxoglutarate (s_0180) <-> 2-oxoglutarate (s_0183)  (cytoplasm)

3. acetate transport
   acetate (s_0362) <-> acetate (s_0366)  (cytoplasm)

4. acetyl-CoA transport
   acetyl-CoA (s_0373) <-> acetyl-CoA (s_0377)  (cytoplasm)

5. ADP transport
   ADP (s_0394) <-> ADP (s_0398)  (cytoplasm)

6. AMP transport
   AMP (s_0425) <-> AMP (s_0423)  (cytoplasm)

7. ATP diffusion
   ATP (s_0434) <-> ATP (s_0438)  (cytoplasm)

8. bicarbonate transport
   bicarbonate (s_0445) <-> bicarbonate (s_0448)  (cytoplasm)

9. CDP transport
   CDP (s_0467) <-> CDP (s_0468)  (cytoplasm)

10. CO2 transport
   CO2 (s_0461) <-> CO2 (s_0456)  (cytoplasm)

11. coenzyme A transport
   CoA (s_0529) <-> CoA (s_0533)  (cytoplasm)

12. dADP transport
   dADP (s_0582) <-> dADP (s_0583)  (cytoplasm)

13. dCDP transport
   dCDP (s_0587) <-> dCDP (s_0588)  (cytoplasm)

14. deamino-NAD+ diffusion
   deamido-NAD(+) (s_0591) <-> deamido-NAD(+) (s_0593)  (cytoplasm)

15. dGDP transport
   dGDP (s_0613) <-> dGDP (s_0614)  (cytoplasm)

16. dUDP diffusion
   dUDP (s_0652) <-> dUDP (s_0653)  (cytoplasm)

17. dUMP transport
   dUMP (s_0654) <-> dUMP (s_0655)  (cytoplasm)

18. GDP transport
   GDP (s_0739) <-> GDP (s_0742)  (cytoplasm)

19. H+ diffusion
   H+ (s_0794) <-> H+ (s_0800)  (cytoplasm)

20. hydrogen peroxide transport
   hydrogen peroxide (s_0837) <-> hydrogen peroxide (s_0839)  (cytoplasm)

21. inositol hexakisphosphate transport
   myo-inositol hexakisphosphate (s_1158) <-> myo-inositol hexakisphosphate (s_1159)  (cytoplasm)

22. L-glutamate transport
   L-glutamate (s_0991) <-> L-glutamate (s_0994)  (cytoplasm)

23. L-glutamine transport
   L-glutamine (s_0999) <-> L-glutamine (s_1001)  (cytoplasm)

24. nicotinamide diffusion
   nicotinamide (s_1216) <-> nicotinamide (s_1217)  (cytoplasm)

25. NMN transport
   NMN (s_1224) <-> NMN (s_1227)  (cytoplasm)

26. UMP transport
   UMP (s_1545) <-> UMP (s_1548)  (cytoplasm)

27. water diffusion
   H2O (s_0803) <-> H2O (s_0808)  (cytoplasm)

28. 1-phosphatidyl-1D-myo-inositol 4,5-bisphosphate (1-16:0, 2-16:1) transport, nucleus-cytoplasm
   1-phosphatidyl-1D-myo-inositol 4,5-bisphosphate (1-16:0, 2-16:1) (s_3400) <-> 1-phosphatidyl-1D-myo-inositol 4,5-bisphosphate (1-16:0, 2-16:1) (s_3496)  (cytoplasm)

29. 1-phosphatidyl-1D-myo-inositol 4,5-bisphosphate (1-16:1, 2-16:1) transport, nucleus-cytoplasm
   1-phosphatidyl-1D-myo-inositol 4,5-bisphosphate (1-16:1, 2-16:1) (s_3401) <-> 1-phosphatidyl-1D-myo-inositol 4,5-bisphosphate (1-16:1, 2-16:1) (s_3499)  (cytoplasm)

30. 1-phosphatidyl-1D-myo-inositol 4,5-bisphosphate (1-18:0, 2-16:1) transport, nucleus-cytoplasm
   1-phosphatidyl-1D-myo-inositol 4,5-bisphosphate (1-18:0, 2-16:1) (s_3402) <-> 1-phosphatidyl-1D-myo-inositol 4,5-bisphosphate (1-18:0, 2-16:1) (s_3501)  (cytoplasm)

31. 1-phosphatidyl-1D-myo-inositol 4,5-bisphosphate (1-18:1, 2-16:1) transport, nucleus-cytoplasm
   1-phosphatidyl-1D-myo-inositol 4,5-bisphosphate (1-18:1, 2-16:1) (s_3403) <-> 1-phosphatidyl-1D-myo-inositol 4,5-bisphosphate (1-18:1, 2-16:1) (s_3503)  (cytoplasm)

32. 1-phosphatidyl-1D-myo-inositol 4,5-bisphosphate (1-16:0, 2-18:1) transport, nucleus-cytoplasm
   1-phosphatidyl-1D-myo-inositol 4,5-bisphosphate (1-16:0, 2-18:1) (s_3404) <-> 1-phosphatidyl-1D-myo-inositol 4,5-bisphosphate (1-16:0, 2-18:1) (s_3505)  (cytoplasm)

33. 1-phosphatidyl-1D-myo-inositol 4,5-bisphosphate (1-16:1, 2-18:1) transport, nucleus-cytoplasm
   1-phosphatidyl-1D-myo-inositol 4,5-bisphosphate (1-16:1, 2-18:1) (s_3405) <-> 1-phosphatidyl-1D-myo-inositol 4,5-bisphosphate (1-16:1, 2-18:1) (s_3507)  (cytoplasm)

34. 1-phosphatidyl-1D-myo-inositol 4,5-bisphosphate (1-18:0, 2-18:1) transport, nucleus-cytoplasm
   1-phosphatidyl-1D-myo-inositol 4,5-bisphosphate (1-18:0, 2-18:1) (s_3406) <-> 1-phosphatidyl-1D-myo-inositol 4,5-bisphosphate (1-18:0, 2-18:1) (s_3509)  (cytoplasm)

35. 1-phosphatidyl-1D-myo-inositol 4,5-bisphosphate (1-18:1, 2-18:1) transport, nucleus-cytoplasm
   1-phosphatidyl-1D-myo-inositol 4,5-bisphosphate (1-18:1, 2-18:1) (s_3407) <-> 1-phosphatidyl-1D-myo-inositol 4,5-bisphosphate (1-18:1, 2-18:1) (s_3511)  (cytoplasm)

36. diglyceride (1-16:0, 2-16:1) transport, nucleus-cytoplasm
   diglyceride (1-16:0, 2-16:1) (s_3513) <-> diglyceride (1-16:0, 2-16:1) (s_3497)  (cytoplasm)

37. diglyceride (1-16:1, 2-16:1) transport, nucleus-cytoplasm
   diglyceride (1-16:1, 2-16:1) (s_3514) <-> diglyceride (1-16:1, 2-16:1) (s_3500)  (cytoplasm)

38. diglyceride (1-18:0, 2-16:1) transport, nucleus-cytoplasm
   diglyceride (1-18:0, 2-16:1) (s_3515) <-> diglyceride (1-18:0, 2-16:1) (s_3502)  (cytoplasm)

39. diglyceride (1-18:1, 2-16:1) transport, nucleus-cytoplasm
   diglyceride (1-18:1, 2-16:1) (s_3516) <-> diglyceride (1-18:1, 2-16:1) (s_3504)  (cytoplasm)

40. diglyceride (1-16:0, 2-18:1) transport, nucleus-cytoplasm
   diglyceride (1-16:0, 2-18:1) (s_3517) <-> diglyceride (1-16:0, 2-18:1) (s_3506)  (cytoplasm)

41. diglyceride (1-16:1, 2-18:1) transport, nucleus-cytoplasm
   diglyceride (1-16:1, 2-18:1) (s_3518) <-> diglyceride (1-16:1, 2-18:1) (s_3508)  (cytoplasm)

42. diglyceride (1-18:0, 2-18:1) transport, nucleus-cytoplasm
   diglyceride (1-18:0, 2-18:1) (s_3519) <-> diglyceride (1-18:0, 2-18:1) (s_3510)  (cytoplasm)

43. diglyceride (1-18:1, 2-18:1) transport, nucleus-cytoplasm
   diglyceride (1-18:1, 2-18:1) (s_3520) <-> diglyceride (1-18:1, 2-18:1) (s_3512)  (cytoplasm)

44. ADP-ribose transport
   ADP-ribose (s_3761) <-> ADP-ribose (s_0402)  (cytoplasm)
   Note: added after Gapfilling (PR #185); unknown transporter

45. UDP transport
   UDP (s_1538) <-> UDP (s_1540)  (cytoplasm)
   Note: added after Gapfilling (PR #185); unknown transporter

46. TRX1 disulphide transport
   TRX1 disulphide (s_1620) <-> TRX1 disulphide (s_1622)  (cytoplasm)

47. (R)-acetoin transport
   (R)-acetoin (s_0020) + H+ (s_0794) <-> H+ (s_0800) + (R)-acetoin (s_3751)  (cytoplasm)
   Note: added after Gapfilling (PR #185); unknown transporter

48. S-adenosyl-L-methionine transport
   S-adenosyl-L-methionine (s_1416) <-> S-adenosyl-L-methionine (s_3818)  (cytoplasm)

49. polyphosphate transport, c-n
   H+ (s_0794) + polyphosphate (s_4018) <-> H+ (s_0800) + polyphosphate (s_4292)  (cytoplasm)
   Note: Volatile esters and polyphosphate curation (PR #337)